One subsystem of miBC2022_Anaerotardibacter_muris_CLA_AA_M13-draft (thh32/MiMiC2), a genome-scale metabolic model of an organism or community that the file does not name: 13 reactions and 6 genes.

reaction | equation | compartment | EC | gene rule | PMID
2-phospho-D-glycerate hydro-lyase (phosphoenolpyruvate-forming) | 2-Phospho-D-glycerate <=> H2O + Phosphoenolpyruvate | cytosol | 4.2.1.11 | NODE_2_length_297936_cov_54.711142_126005_124716 | -
D-Fructose-1,6-bisphosphate 1-phosphohydrolase | H2O + D-fructose-1,6-bisphosphate => Phosphate + D-fructose-6-phosphate | cytosol | 3.1.3.11 | NODE_1_length_475860_cov_74.251346_244128_242236 | -
D-glucose-6-phosphate aldose-ketose-isomerase | D-glucose-6-phosphate <=> D-fructose-6-phosphate | cytosol | 5.3.1.9 | - | -
beta-D-Glucose 6-phosphate ketol-isomerase | beta-D-Glucose 6-phosphate <=> D-fructose-6-phosphate | cytosol | 5.3.1.9 | - | -
D-glyceraldehyde-3-phosphate aldose-ketose-isomerase | Glyceraldehyde3-phosphate <=> Glycerone-phosphate | cytosol | 5.3.1.1 | NODE_3_length_236490_cov_50.923722_97970_98716 | -
D-Glyceraldehyde-3-phosphate:NAD+ oxidoreductase(phosphorylating) | Phosphate + NAD + Glyceraldehyde3-phosphate <=> H+ + NADH + 1,3-Bisphospho-D-glycerate | cytosol | 1.2.1.12 | NODE_3_length_236490_cov_50.923722_95657_96646 | -
ATP:3-phospho-D-glycerate 1-phosphotransferase | ATP + 3-Phosphoglycerate <=> ADP + 1,3-Bisphospho-D-glycerate | cytosol | 2.7.2.3 | NODE_3_length_236490_cov_50.923722_96784_97950 | -
2-Phospho-D-glycerate 2,3-phosphomutase | 2-Phospho-D-glycerate <=> 3-Phosphoglycerate | cytosol | 5.4.2.12 | NODE_3_length_236490_cov_50.923722_98782_100302 | -
alpha-D-Glucose 6-phosphate ketol-isomerase | D-glucose-6-phosphate <=> beta-D-Glucose 6-phosphate | cytosol | 5.3.1.9 | - | -
3-Phospho-D-erythronate hydro-lyase | 3-Phospho-D-erythronate <=> H2O + Phosphoenol-4-deoxy-3-tetrulosonate | cytosol | 4.2.1.11 | NODE_2_length_297936_cov_54.711142_126005_124716 | -
alpha-D-Glucose 6-phosphate ketol-isomerase | 6-O-phosphonato-alpha-D-glucopyranose <=> 6-O-phosphonato-beta-D-fructofuranose | cytosol | 5.3.1.9 | - | -
beta-D-Fructose 1,6-bisphosphate 1-phosphohydrolase | H2O + 1,6-di-O-phosphonato-beta-D-fructofuranose => Phosphate + 6-O-phosphonato-beta-D-fructofuranose | cytosol | 3.1.3.11 | NODE_1_length_475860_cov_74.251346_244128_242236 | -
Fructose-bisphosphatase | H2O + 1,6-di-O-phosphonato-beta-D-fructofuranose => Phosphate + D-fructose-6-phosphate | cytosol | 3.1.3.11 | NODE_1_length_475860_cov_74.251346_244128_242236 | -

Genes: NODE_2_length_297936_cov_54.711142_126005_124716, NODE_1_length_475860_cov_74.251346_244128_242236, NODE_3_length_236490_cov_50.923722_97970_98716, NODE_3_length_236490_cov_50.923722_95657_96646, NODE_3_length_236490_cov_50.923722_96784_97950, NODE_3_length_236490_cov_50.923722_98782_100302

Subsystem: glycolysis I (from glucose 6-phosphate)